One subsystem of EMBL GEMs Cellulosimicrobium cellulans JZ5, a genome-scale metabolic model of Cellulosimicrobium cellulans JZ5: 21 reactions and 23 genes.
The model file names no subsystems; reactions are grouped by the subsystem or pathway that their identifiers have in BiGG, VMH, KEGG or MetaCyc, so a group may be only a fragment of its pathway.

1. Adenylosuccinate synthase, EC 6.3.4.4
   L-Aspartate + GTP + IMP => N6-(1,2-Dicarboxyethyl)-AMP + GDP + 2 H+ + Phosphate  (cytosol)
   Genes: WP_069386190.1

2. Adenylsuccinate lyase, EC 4.3.2.2
   N6-(1,2-Dicarboxyethyl)-AMP <=> AMP + Fumarate  (cytosol)
   Genes: WP_069386217.1

3. Adenylosuccinate lyase, EC 4.3.2.2
   (S)-2-[5-Amino-1-(5-phospho-D-ribosyl)imidazole-4-carboxamido]succinate <=> 5-Amino-1-(5-Phospho-D-ribosyl)imidazole-4-carboxamide + Fumarate  (cytosol)
   Genes: WP_069386217.1

4. Phosphoribosylaminoimidazolecarboxamide formyltransferase, EC 2.1.2.3
   10-Formyltetrahydrofolate + 5-Amino-1-(5-Phospho-D-ribosyl)imidazole-4-carboxamide <=> 5-Formamido-1-(5-phospho-D-ribosyl)imidazole-4-carboxamide + 5,6,7,8-Tetrahydrofolate  (cytosol)
   Genes: WP_069388094.1

5. IMP cyclohydrolase, EC 3.5.4.10
   H2O + IMP <=> 5-Formamido-1-(5-phospho-D-ribosyl)imidazole-4-carboxamide  (cytosol)
   Genes: WP_069388094.1

6. Phosphoribosylglycinamide formyltransferase, EC 2.1.2.2
   10-Formyltetrahydrofolate + N1-(5-Phospho-D-ribosyl)glycinamide <=> N2-Formyl-N1-(5-phospho-D-ribosyl)glycinamide + H+ + 5,6,7,8-Tetrahydrofolate  (cytosol)
   Genes: WP_069387542.1

7. Phosphoribosylformylglycinamidine synthase, EC 6.3.5.3
   ATP + N2-Formyl-N1-(5-phospho-D-ribosyl)glycinamide + L-Glutamine + H2O => ADP + 2-(Formamido)-N1-(5-phospho-D-ribosyl)acetamidine + L-Glutamate + H+ + Phosphate  (cytosol)
   Genes: WP_069385461.1 and WP_069386196.1

8. Phosphoribosylaminoimidazole synthase, EC 6.3.3.1
   ATP + 2-(Formamido)-N1-(5-phospho-D-ribosyl)acetamidine => ADP + 5-amino-1-(5-phospho-D-ribosyl)imidazole + 2 H+ + Phosphate  (cytosol)
   Genes: WP_069385451.1

9. Aspartate carbamoyltransferase, EC 2.1.3.2
   L-Aspartate + Carbamoyl phosphate => N-Carbamoyl-L-aspartate + H+ + Phosphate  (cytosol)
   Genes: WP_083260080.1

10. Dihydroorotase, EC 3.5.2.3
   (S)-Dihydroorotate + H2O <=> N-Carbamoyl-L-aspartate + H+  (cytosol)
   Genes: WP_083260081.1

11. CTP synthase (glutamine), EC 6.3.4.2
   ATP + L-Glutamine + H2O + UTP => ADP + CTP + L-Glutamate + 2 H+ + Phosphate  (cytosol)
   Genes: WP_069387453.1

12. Dihydoorotic acid dehydrogenase (quinone8)
   (S)-Dihydroorotate + Ubiquinone-8 => Orotate + Ubiquinol-8  (cytosol)
   Genes: WP_083260097.1

13. Orotate phosphoribosyltransferase, EC 2.4.2.10
   Orotidine 5'-phosphate + Diphosphate <=> Orotate + 5-Phospho-alpha-D-ribose 1-diphosphate  (cytosol)
   Genes: WP_069386183.1

14. Glutamine phosphoribosyldiphosphate amidotransferase, EC 2.4.2.14
   L-Glutamine + H2O + 5-Phospho-alpha-D-ribose 1-diphosphate => L-Glutamate + Diphosphate + 5-Phospho-beta-D-ribosylamine  (cytosol)
   Genes: WP_069385452.1 or WP_083259966.1

15. Phosphoribosylglycinamide synthase, EC 6.3.4.13
   ATP + Glycine + 5-Phospho-beta-D-ribosylamine <=> ADP + N1-(5-Phospho-D-ribosyl)glycinamide + H+ + Phosphate  (cytosol)
   Genes: WP_069386191.1

16. Dihydroorotic acid (menaquinone-8)
   (S)-Dihydroorotate + Menaquinone 8 => Menaquinol 8 + Orotate  (cytosol)
   Genes: WP_083260097.1

17. IMP dehydrogenase, EC 1.1.1.205
   H2O + IMP + NAD+ => H+ + NADH + Xanthosine 5'-phosphate  (cytosol)
   Genes: WP_069386919.1 or WP_069387167.1 or (WP_069386915.1 and WP_069386919.1 and WP_069387111.1)

18. GMP synthase, EC 6.3.5.2
   ATP + Ammonium + Xanthosine 5'-phosphate => AMP + GMP + 2 H+ + Diphosphate  (cytosol)
   Genes: WP_069387364.1

19. GMP synthase, EC 6.3.5.2
   ATP + L-Glutamine + H2O + Xanthosine 5'-phosphate => AMP + L-Glutamate + GMP + 2 H+ + Diphosphate  (cytosol)
   Genes: WP_069386476.1 or WP_069387364.1 or WP_069387834.1

20. Orotidine-5'-phosphate decarboxylase, EC 4.1.1.23
   H+ + Orotidine 5'-phosphate => CO2 + UMP  (cytosol)

21. Phosphoribosylaminoimidazolesuccinocarboxamide synthase, EC 6.3.2.6
   5-amino-1-(5-phospho-D-ribosyl)imidazole-4-carboxylate + L-Aspartate + ATP => (S)-2-[5-Amino-1-(5-phospho-D-ribosyl)imidazole-4-carboxamido]succinate + ADP + H+ + Phosphate  (cytosol)
   Genes: WP_069386192.1

Subsystem: Purine and Pyrimidine Biosynthesis